Pentose phosphate pathway in an organism or community that the file does not name
Subsystem of GCF_964243965.1 (pascalaldo/bigg_models_data), a genome-scale metabolic model of an organism or community that the file does not name. It holds 14 reactions and 38 genes.
The model file names no subsystems; reactions are grouped by the subsystem or pathway that their identifiers have in BiGG, VMH, KEGG or MetaCyc, so a group may be only a fragment of its pathway.

- D-Glucose 6-phosphate + NADP+ <=> 6-phospho-D-glucono-1,5-lactone + H+ + NADPH in the cytosol. Glucose 6-phosphate dehydrogenase (EC 1.1.1.363, 1.1.1.49), encoded by CLOINNGCF_964243965_09765.
- 6-phospho-D-glucono-1,5-lactone + H2O => 6-Phospho-D-gluconate + H+ in the cytosol. 6-phosphogluconolactonase (EC 3.1.1.31), encoded by CLOINNGCF_964243965_07535 or CLOINNGCF_964243965_09775.
- 6-Phospho-D-gluconate => 2-Dehydro-3-deoxy-D-gluconate 6-phosphate + H2O in the cytosol. 6-phosphogluconate dehydratase (EC 4.2.1.12), encoded by CLOINNGCF_964243965_05570.
- 2-Dehydro-3-deoxy-D-gluconate 6-phosphate => Glyceraldehyde 3-phosphate + Pyruvate in the cytosol. 2-dehydro-3-deoxy-phosphogluconate aldolase (EC 4.1.2.14, 4.1.2.55), encoded by CLOINNGCF_964243965_01395 or CLOINNGCF_964243965_10365 or CLOINNGCF_964243965_15370 or CLOINNGCF_964243965_15465 or CLOINNGCF_964243965_19695.
- Glyceraldehyde 3-phosphate + Sedoheptulose 7-phosphate <=> D-Erythrose 4-phosphate + D-Fructose 6-phosphate in the cytosol. Transaldolase (EC 2.2.1.2), encoded by CLOINNGCF_964243965_16520 or CLOINNGCF_964243965_17300 or CLOINNGCF_964243965_18995.
- Sedoheptulose 1,7-bisphosphate <=> Dihydroxyacetone phosphate + D-Erythrose 4-phosphate in the cytosol. Sedoheptulose 1,7-bisphosphate D-glyceraldehyde-3-phosphate-lyase (EC 4.1.2.13), encoded by CLOINNGCF_964243965_11750 or CLOINNGCF_964243965_12190 or CLOINNGCF_964243965_14030 or CLOINNGCF_964243965_15010 or CLOINNGCF_964243965_15065 or CLOINNGCF_964243965_15400.
- D-Erythrose 4-phosphate + D-Xylulose 5-phosphate <=> D-Fructose 6-phosphate + Glyceraldehyde 3-phosphate in the cytosol. Transketolase (EC 2.2.1.1), encoded by CLOINNGCF_964243965_07425 or CLOINNGCF_964243965_07430 or CLOINNGCF_964243965_16790 or CLOINNGCF_964243965_16795 or (CLOINNGCF_964243965_07425 and CLOINNGCF_964243965_07430).
- Alpha-D-Ribose 5-phosphate + D-Xylulose 5-phosphate <=> Glyceraldehyde 3-phosphate + Sedoheptulose 7-phosphate in the cytosol. Transketolase (EC 2.2.1.1), encoded by CLOINNGCF_964243965_07425 or CLOINNGCF_964243965_07430 or CLOINNGCF_964243965_16790 or CLOINNGCF_964243965_16795 or (CLOINNGCF_964243965_07425 and CLOINNGCF_964243965_07430).
- ATP + Sedoheptulose 7-phosphate => ADP + H+ + Sedoheptulose 1,7-bisphosphate in the cytosol. Phosphofructokinase (s7p) (EC 2.7.1.11), encoded by CLOINNGCF_964243965_05870 or CLOINNGCF_964243965_06620.
- 6-Phospho-D-gluconate + NADP+ => CO2 + NADPH + D-Ribulose 5-phosphate in the cytosol. Phosphogluconate dehydrogenase (EC 1.1.1.351, 1.1.1.44), encoded by CLOINNGCF_964243965_01425 or CLOINNGCF_964243965_02590 or CLOINNGCF_964243965_09770.
- D-Ribulose 5-phosphate <=> D-Xylulose 5-phosphate in the cytosol. Ribulose 5-phosphate 3-epimerase (EC 5.1.3.1), encoded by CLOINNGCF_964243965_01500 or CLOINNGCF_964243965_08560 or CLOINNGCF_964243965_11695 or CLOINNGCF_964243965_11975 or CLOINNGCF_964243965_15315.
- Alpha-D-Ribose 5-phosphate <=> D-Ribulose 5-phosphate in the cytosol. Ribose-5-phosphate isomerase (EC 5.3.1.6), encoded by CLOINNGCF_964243965_09760 or CLOINNGCF_964243965_10860 or CLOINNGCF_964243965_12450 or CLOINNGCF_964243965_17620 or CLOINNGCF_964243965_18430.
- D-Glucose 6-phosphate <=> Beta D glucose 6 phosphate in the cytosol. Glucose 6 phosphate isomerase (EC 5.1.3.15, 5.3.1.9), encoded by CLOINNGCF_964243965_08745.
- Beta D glucose 6 phosphate + NADP+ => 6-phospho-D-glucono-1,5-lactone + H+ + NADPH in the cytosol. Beta-D-Glucose-6-phosphate NADP+ 1-oxoreductase (EC 1.1.1.363, 1.1.1.49), encoded by CLOINNGCF_964243965_09765.

Genes: CLOINNGCF_964243965_01395, CLOINNGCF_964243965_10365, CLOINNGCF_964243965_15370, CLOINNGCF_964243965_15465, CLOINNGCF_964243965_19695, CLOINNGCF_964243965_05570, CLOINNGCF_964243965_11750, CLOINNGCF_964243965_12190, CLOINNGCF_964243965_14030, CLOINNGCF_964243965_15010, CLOINNGCF_964243965_15065, CLOINNGCF_964243965_15400, CLOINNGCF_964243965_09765, CLOINNGCF_964243965_08745, CLOINNGCF_964243965_01425, CLOINNGCF_964243965_02590, CLOINNGCF_964243965_09770, CLOINNGCF_964243965_05870, CLOINNGCF_964243965_06620, CLOINNGCF_964243965_07535, CLOINNGCF_964243965_09775, CLOINNGCF_964243965_01500, CLOINNGCF_964243965_08560, CLOINNGCF_964243965_11695, CLOINNGCF_964243965_11975, CLOINNGCF_964243965_15315, CLOINNGCF_964243965_09760, CLOINNGCF_964243965_10860, CLOINNGCF_964243965_12450, CLOINNGCF_964243965_17620, CLOINNGCF_964243965_18430, CLOINNGCF_964243965_16520, CLOINNGCF_964243965_17300, CLOINNGCF_964243965_18995, CLOINNGCF_964243965_07425, CLOINNGCF_964243965_07430, CLOINNGCF_964243965_16790, CLOINNGCF_964243965_16795